A KEGG organism pathway
Organism: Comamonas sp. B21-038 (Prokaryotes > Bacteria > Betaproteobacteria > Comamonas)
Genes are placed on KEGG's reference pathway by orthology. The organism may not use every step.
Only part of this genome's gene assignments is listed here. (part 1 of 2)

Reaction sequence 1
1) Benzoate <=> (1R,6S)-1,6-Dihydroxycyclohexa-2,4-diene-1-carboxylate. Benzoate + NADH + H+ + Oxygen <=> (1R,6S)-1,6-Dihydroxycyclohexa-2,4-diene-1-carboxylate + NAD+ (R05621, EC 1.14.12.10). Catalysed by benzoate/toluate 1,2-dioxygenase subunit alpha: MJ205_11285; benzoate/toluate 1,2-dioxygenase subunit beta: benB (MJ205_11290); benzoate/toluate 1,2-dioxygenase reductase component: MJ205_11295.
2) (1R,6S)-1,6-Dihydroxycyclohexa-2,4-diene-1-carboxylate <=> Catechol. (1R,6S)-1,6-Dihydroxycyclohexa-2,4-diene-1-carboxylate + NAD+ <=> Catechol + NADH + CO2 + H+ (R00813, EC 1.3.1.25). Catalysed by dihydroxycyclohexadiene carboxylate dehydrogenase: MJ205_11300.
3) New starting compound: Toluate <=> cis-1,2-Dihydroxy-4-methylcyclohexa-3,5-diene-1-carboxylate. Toluate + Oxygen + NADH + H+ <=> cis-1,2-Dihydroxy-4-methylcyclohexa-3,5-diene-1-carboxylate + NAD+ (R05290, EC 1.14.12.-). Catalysed by benzoate/toluate 1,2-dioxygenase subunit alpha: MJ205_11285; benzoate/toluate 1,2-dioxygenase subunit beta: benB; benzoate/toluate 1,2-dioxygenase reductase component: MJ205_11295.
4) cis-1,2-Dihydroxy-4-methylcyclohexa-3,5-diene-1-carboxylate <=> 4-Methylcatechol. cis-1,2-Dihydroxy-4-methylcyclohexa-3,5-diene-1-carboxylate + NAD+ <=> 4-Methylcatechol + CO2 + NADH + H+ (R05292, EC 1.3.1.67). Catalysed by dihydroxycyclohexadiene carboxylate dehydrogenase: MJ205_11300.
5) New starting compound: o-Toluate <=> 1,2-Dihydroxy-6-methylcyclohexa-3,5-dienecarboxylate. o-Toluate + Oxygen + NADH + H+ <=> 1,2-Dihydroxy-6-methylcyclohexa-3,5-dienecarboxylate + NAD+ (R05428, EC 1.14.12.-). Catalysed by benzoate/toluate 1,2-dioxygenase subunit alpha: MJ205_11285; benzoate/toluate 1,2-dioxygenase subunit beta: benB; benzoate/toluate 1,2-dioxygenase reductase component: MJ205_11295.
6) 1,2-Dihydroxy-6-methylcyclohexa-3,5-dienecarboxylate <=> 2,3-Dihydroxytoluene. 1,2-Dihydroxy-6-methylcyclohexa-3,5-dienecarboxylate + NAD+ <=> 2,3-Dihydroxytoluene + NADH + CO2 + H+ (R05314, EC 1.3.1.68). Catalysed by dihydroxycyclohexadiene carboxylate dehydrogenase: MJ205_11300.
7) New starting compound: m-Methylbenzoate <=> 1,6-Dihydroxy-5-methylcyclohexa-2,4-dienecarboxylate. m-Methylbenzoate + NADH + Oxygen + H+ <=> 1,6-Dihydroxy-5-methylcyclohexa-2,4-dienecarboxylate + NAD+ (R05665, EC 1.14.12.-). Catalysed by benzoate/toluate 1,2-dioxygenase subunit alpha: MJ205_11285; benzoate/toluate 1,2-dioxygenase subunit beta: benB; benzoate/toluate 1,2-dioxygenase reductase component: MJ205_11295.
8) 1,6-Dihydroxy-5-methylcyclohexa-2,4-dienecarboxylate <=> 2,3-Dihydroxytoluene. 1,6-Dihydroxy-5-methylcyclohexa-2,4-dienecarboxylate + NAD+ <=> 2,3-Dihydroxytoluene + CO2 + NADH + H+ (R05309, EC 1.3.1.-). Catalysed by dihydroxycyclohexadiene carboxylate dehydrogenase: MJ205_11300.

Reaction sequence 2
1) Oxaloacetate + Propanoyl-CoA <=> 2-Methylcitrate. 2-Methylcitrate + CoA <=> Propanoyl-CoA + Oxaloacetate + H2O (R00931, EC 2.3.3.5). Catalysed by 2-methylcitrate synthase: prpC (MJ205_10785).
2) 2-Methylcitrate <=> 2-Methyl-trans-aconitate. 2-Methylcitrate <=> 2-Methyl-trans-aconitate + H2O (R11263, EC 4.2.1.117). Catalysed by 2-methylcitrate dehydratase (2-methyl-trans-aconitate forming): acnD (MJ205_10780).
3) 2-Methyl-trans-aconitate <=> (Z)-But-2-ene-1,2,3-tricarboxylate (R11264, EC 5.3.3.-). Catalysed by 2-methylaconitate isomerase: prpF (MJ205_10775).
4) (Z)-But-2-ene-1,2,3-tricarboxylate <=> (2S,3R)-3-Hydroxybutane-1,2,3-tricarboxylate. (2S,3R)-3-Hydroxybutane-1,2,3-tricarboxylate <=> (Z)-But-2-ene-1,2,3-tricarboxylate + H2O (R04425, EC 4.2.1.99). Catalysed by aconitate hydratase 2 / 2-methylisocitrate dehydratase: acnB (MJ205_13430).
5) (2S,3R)-3-Hydroxybutane-1,2,3-tricarboxylate <=> Succinate. (2S,3R)-3-Hydroxybutane-1,2,3-tricarboxylate <=> Pyruvate + Succinate (R00409, EC 4.1.3.30). Catalysed by isocitrate/methylisocitrate lyase: aceA (MJ205_06250).
6) Succinate <=> Fumarate. Quinone + Succinate <=> Hydroquinone + Fumarate (R02164, EC 1.3.5.1). Catalysed by succinate dehydrogenase flavoprotein subunit: sdhA (MJ205_13470); succinate dehydrogenase cytochrome b subunit: sdhC (MJ205_13460); succinate dehydrogenase membrane anchor subunit: sdhD (MJ205_13465).
7) Fumarate <=> (S)-Malate. (S)-Malate <=> Fumarate + H2O (R01082, EC 4.2.1.2). Catalysed by fumarate hydratase, class I: MJ205_03260; fumarate hydratase, class II: fumC (MJ205_03265).
8) (S)-Malate <=> Oxaloacetate. (S)-Malate + Quinone <=> Oxaloacetate + Hydroquinone (R00361, EC 1.1.5.4). Catalysed by malate dehydrogenase (quinone): mqo (MJ205_01640).

Reaction sequence 3
1) D-Fructose 6-phosphate + D-Glyceraldehyde 3-phosphate <=> D-Erythrose 4-phosphate + D-Xylulose 5-phosphate (R01067, EC 2.2.1.1). Catalysed by transketolase: tkt (MJ205_19590).
2) D-Erythrose 4-phosphate + D-Fructose 6-phosphate <=> Sedoheptulose 7-phosphate + D-Glyceraldehyde 3-phosphate. Sedoheptulose 7-phosphate + D-Glyceraldehyde 3-phosphate <=> D-Erythrose 4-phosphate + D-Fructose 6-phosphate (R08575, EC 2.2.1.2). Catalysed by transaldolase: tal (MJ205_16070).
3) Sedoheptulose 7-phosphate + D-Glyceraldehyde 3-phosphate <=> D-Ribose 5-phosphate + D-Xylulose 5-phosphate (R01641, EC 2.2.1.1). Catalysed by transketolase: tkt.
4) D-Xylulose 5-phosphate <=> D-Ribulose 5-phosphate. D-Ribulose 5-phosphate <=> D-Xylulose 5-phosphate (R01529, EC 5.1.3.1). Catalysed by ribulose-phosphate 3-epimerase: rpe (MJ205_22700).
5) D-Ribulose 5-phosphate <=> D-Ribose 5-phosphate. D-Ribose 5-phosphate <=> D-Ribulose 5-phosphate (R01056, EC 5.3.1.6). Catalysed by ribose 5-phosphate isomerase A: rpiA (MJ205_08040).

Reaction sequence 4
1) Catechol <=> cis,cis-Muconate. Catechol + Oxygen <=> cis,cis-Muconate (R00817, EC 1.13.11.1). Catalysed by catechol 1,2-dioxygenase: catA (MJ205_11280).
2) cis,cis-Muconate <=> (S)-5-Oxo-2,5-dihydrofuran-2-acetate (R06989, EC 5.5.1.1). Catalysed by muconate cycloisomerase: MJ205_11275.
3) (S)-5-Oxo-2,5-dihydrofuran-2-acetate <=> 2-Oxo-2,3-dihydrofuran-5-acetate (R06990, EC 5.3.3.4). Catalysed by muconolactone D-isomerase: catC (MJ205_20435).
4) 2-Oxo-2,3-dihydrofuran-5-acetate <=> 3-Oxoadipate. 2-Oxo-2,3-dihydrofuran-5-acetate + H2O <=> 3-Oxoadipate (R02991, EC 3.1.1.24). Catalysed by 3-oxoadipate enol-lactonase: pcaD (MJ205_00705), pcaD (MJ205_05295).

Reaction sequence 5 (genes listed for only part of it)
1) beta-D-Glucose 6-phosphate <=> D-Glucono-1,5-lactone 6-phosphate. beta-D-Glucose 6-phosphate + NADP+ <=> D-Glucono-1,5-lactone 6-phosphate + NADPH + H+ (R02736, EC 1.1.1.363, 1.1.1.49). Catalysed by glucose-6-phosphate 1-dehydrogenase: zwf (MJ205_16075). Alternatively: beta-D-Glucose 6-phosphate + NAD+ <=> D-Glucono-1,5-lactone 6-phosphate + NADH + H+ (R10907, EC 1.1.1.363). Catalysed by glucose-6-phosphate 1-dehydrogenase: zwf.
2) D-Glucono-1,5-lactone 6-phosphate <=> 6-Phospho-D-gluconate. Reaction R02035.
3) 6-Phospho-D-gluconate <=> D-Ribulose 5-phosphate. Reaction R01528 or R10221.
4) D-Ribulose 5-phosphate <=> D-Xylulose 5-phosphate. Reaction R01529 (rpe), as in step 4 of reaction sequence 3.
5) From the product of step 3: D-Ribulose 5-phosphate <=> D-Ribose 5-phosphate. Reaction R01056 (rpiA), as in step 5 of reaction sequence 3.
6) D-Ribose 5-phosphate + D-Xylulose 5-phosphate <=> Sedoheptulose 7-phosphate + D-Glyceraldehyde 3-phosphate. Reaction R01641 (tkt), as in step 3 of reaction sequence 3.
7) Sedoheptulose 7-phosphate + D-Glyceraldehyde 3-phosphate <=> D-Erythrose 4-phosphate + D-Fructose 6-phosphate. Reaction R08575 (tal), as in step 2 of reaction sequence 3.
8) D-Erythrose 4-phosphate + D-Xylulose 5-phosphate <=> D-Fructose 6-phosphate + D-Glyceraldehyde 3-phosphate. Reaction R01067 (tkt), as in step 1 of reaction sequence 3.
9) D-Fructose 6-phosphate <=> alpha-D-Glucose 6-phosphate. alpha-D-Glucose 6-phosphate <=> D-Fructose 6-phosphate (R13199, EC 5.3.1.9). Catalysed by glucose-6-phosphate isomerase: pgi (MJ205_16065).
10) alpha-D-Glucose 6-phosphate <=> beta-D-Glucose 6-phosphate (R02739, EC 5.3.1.9). Catalysed by glucose-6-phosphate isomerase: pgi.

Reaction sequence 6 (genes listed for only part of it)
1) CO2 + D-Ribulose 1,5-bisphosphate <=> 3-Phospho-D-glycerate. Reaction R00024.
2) 3-Phospho-D-glycerate <=> 3-Phospho-D-glyceroyl phosphate. Reaction R01512.
3) 3-Phospho-D-glyceroyl phosphate <=> D-Glyceraldehyde 3-phosphate. D-Glyceraldehyde 3-phosphate + Orthophosphate + NAD+ <=> 3-Phospho-D-glyceroyl phosphate + NADH + H+ (R01061, EC 1.2.1.12). Catalysed by glyceraldehyde 3-phosphate dehydrogenase (phosphorylating): gap (MJ205_19580).
4) D-Glyceraldehyde 3-phosphate <=> Glycerone phosphate (R01015, EC 5.3.1.1). Catalysed by triosephosphate isomerase (TIM): tpiA (MJ205_03980).
5) D-Glyceraldehyde 3-phosphate + Glycerone phosphate <=> D-Fructose 1,6-bisphosphate. D-Fructose 1,6-bisphosphate <=> Glycerone phosphate + D-Glyceraldehyde 3-phosphate (R01068, EC 4.1.2.13). Catalysed by fructose-bisphosphate aldolase, class II: fba (MJ205_18340).
6) D-Fructose 1,6-bisphosphate <=> D-Fructose 6-phosphate. Reaction R00762.
7) D-Fructose 6-phosphate + D-Glyceraldehyde 3-phosphate <=> D-Erythrose 4-phosphate + D-Xylulose 5-phosphate. Reaction R01067 (tkt), as in step 1 of reaction sequence 3.
8) D-Erythrose 4-phosphate + Glycerone phosphate <=> Sedoheptulose 1,7-bisphosphate. Sedoheptulose 1,7-bisphosphate <=> Glycerone phosphate + D-Erythrose 4-phosphate (R01829, EC 4.1.2.13). Catalysed by fructose-bisphosphate aldolase, class II: fba.
9) From the product of step 7: D-Erythrose 4-phosphate + D-Fructose 6-phosphate <=> Sedoheptulose 7-phosphate + D-Glyceraldehyde 3-phosphate. Reaction R08575 (tal), as in step 2 of reaction sequence 3.
10) From the product of step 8: Sedoheptulose 1,7-bisphosphate <=> Sedoheptulose 7-phosphate. Reaction R01845.
11) Sedoheptulose 7-phosphate + D-Glyceraldehyde 3-phosphate <=> D-Ribose 5-phosphate + D-Xylulose 5-phosphate. Reaction R01641 (tkt), as in step 3 of reaction sequence 3.
12) D-Ribose 5-phosphate <=> D-Ribulose 5-phosphate. Reaction R01056 (rpiA), as in step 5 of reaction sequence 3.
13) From the product of step 11: D-Xylulose 5-phosphate <=> D-Ribulose 5-phosphate. Reaction R01529 (rpe), as in step 4 of reaction sequence 3.
14) D-Ribulose 5-phosphate <=> D-Ribulose 1,5-bisphosphate. Reaction R01523.

Reaction sequence 7 (genes listed for only part of it)
1) Cyclohexane-1-carboxylate <=> Cyclohexane-1-carbonyl-CoA. Cyclohexane-1-carboxylate + CoA + ATP <=> Cyclohexane-1-carbonyl-CoA + AMP + Diphosphate (R05620, EC 6.2.1.-). Catalysed by cyclohexanecarboxylate-CoA ligase: aliA (MJ205_02145).
2) Cyclohexane-1-carbonyl-CoA <=> Cyclohex-1-ene-1-carbonyl-CoA. Cyclohexane-1-carbonyl-CoA + Acceptor <=> Cyclohex-1-ene-1-carbonyl-CoA + Reduced acceptor (R05619, EC 1.3.-.-). Catalysed by cyclohexanecarboxyl-CoA dehydrogenase: aliB (MJ205_02140).
3) Cyclohex-1-ene-1-carbonyl-CoA <=> 2-Hydroxycyclohexane-1-carbonyl-CoA. Reaction R05600.
4) 2-Hydroxycyclohexane-1-carbonyl-CoA <=> 2-Oxocyclohexane-1-carbonyl-CoA. 2-Hydroxycyclohexane-1-carbonyl-CoA + NAD+ <=> 2-Oxocyclohexane-1-carbonyl-CoA + NADH + H+ (R05582, EC 1.1.1.-). Catalysed by 2-hydroxycyclohexanecarboxyl-CoA dehydrogenase: MJ205_02130.
5) 2-Oxocyclohexane-1-carbonyl-CoA <=> Pimeloyl-CoA. 2-Oxocyclohexane-1-carbonyl-CoA + H2O <=> Pimeloyl-CoA (R05592, EC 3.1.2.-). Catalysed by 2-ketocyclohexanecarboxyl-CoA hydrolase: badI (MJ205_02135).

Reaction sequence 8 (genes listed for only part of it)
1) beta-D-Glucose 6-phosphate <=> D-Glucono-1,5-lactone 6-phosphate. Reaction R02736 (zwf), as in step 1 of reaction sequence 5.
2) D-Glucono-1,5-lactone 6-phosphate <=> 6-Phospho-D-gluconate. Reaction R02035.
3) 6-Phospho-D-gluconate <=> 2-Dehydro-3-deoxy-6-phospho-D-gluconate. 6-Phospho-D-gluconate <=> 2-Dehydro-3-deoxy-6-phospho-D-gluconate + H2O (R02036, EC 4.2.1.12). Catalysed by phosphogluconate dehydratase: edd (MJ205_07845).
4) 2-Dehydro-3-deoxy-6-phospho-D-gluconate <=> D-Glyceraldehyde 3-phosphate + Pyruvate (R05605, EC 4.1.2.14). Catalysed by 2-dehydro-3-deoxyphosphogluconate aldolase / (4S)-4-hydroxy-2-oxoglutarate aldolase: eda (MJ205_07850).

Further reactions
Acetyl-CoA <=> Malonyl-CoA. ATP + Acetyl-CoA + HCO3- <=> ADP + Orthophosphate + Malonyl-CoA (R00742, EC 6.4.1.2). Catalysed by acetyl-CoA carboxylase, biotin carboxylase subunit: accC (MJ205_00500); acetyl-CoA carboxylase carboxyl transferase subunit beta: accD (MJ205_14915); acetyl-CoA carboxylase biotin carboxyl carrier protein: accB (MJ205_00495).
Propanoyl-CoA <=> (S)-Methylmalonyl-CoA. ATP + Propanoyl-CoA + HCO3- <=> ADP + Orthophosphate + (S)-Methylmalonyl-CoA (R01859, EC 6.4.1.3). Catalysed by propionyl-CoA carboxylase alpha subunit: accC (MJ205_07825).
(R)-Methylmalonyl-CoA <=> Succinyl-CoA (R00833, EC 5.4.99.2). Catalysed by methylmalonyl-CoA mutase: scpA (MJ205_07795).
(S)-3-Hydroxybutanoyl-CoA <=> Acetoacetyl-CoA. (S)-3-Hydroxybutanoyl-CoA + NAD+ <=> Acetoacetyl-CoA + NADH + H+ (R01975, EC 1.1.1.35). Catalysed by 3-hydroxyacyl-CoA dehydrogenase: MJ205_23415.
Acetoacetyl-CoA <=> Acetyl-CoA. 2 Acetyl-CoA <=> CoA + Acetoacetyl-CoA (R00238, EC 2.3.1.9). Catalysed by acetyl-CoA C-acetyltransferase: MJ205_20355.
2-Hydroxymuconate <=> gamma-Oxalocrotonate (R03966, EC 5.3.2.6). Catalysed by 4-oxalocrotonate tautomerase: MJ205_01270.
2-Hydroxy-2,4-pentadienoate <=> 4-Hydroxy-2-oxopentanoate. 2-Hydroxy-2,4-pentadienoate + H2O <=> 4-Hydroxy-2-oxopentanoate (R02601, EC 4.2.1.80). Catalysed by 2-keto-4-pentenoate hydratase: MJ205_20430.
2-Hydroxy-5-methyl-cis,cis-muconate <=> 2-Oxo-5-methyl-cis-muconate (R05389, EC 5.3.2.6). Catalysed by 4-oxalocrotonate tautomerase: MJ205_01270.
Pyruvate <=> Phosphoenolpyruvate. ATP + Pyruvate + H2O <=> AMP + Phosphoenolpyruvate + Orthophosphate (R00199, EC 2.7.9.2). Catalysed by pyruvate, water dikinase: ppsA (MJ205_06035).
Phosphoenolpyruvate <=> Oxaloacetate. Orthophosphate + Oxaloacetate <=> H2O + Phosphoenolpyruvate + CO2 (R00345, EC 4.1.1.31). Catalysed by phosphoenolpyruvate carboxylase: ppc (MJ205_04415).
Succinate <=> Succinyl-CoA. ATP + Succinate + CoA <=> ADP + Orthophosphate + Succinyl-CoA (R00405, EC 6.2.1.5). Catalysed by succinyl-CoA synthetase alpha subunit: sucD (MJ205_18715); succinyl-CoA synthetase beta subunit: sucC (MJ205_18720).
Isocitrate <=> cis-Aconitate. Isocitrate <=> cis-Aconitate + H2O (R01900, EC 4.2.1.3). Catalysed by aconitate hydratase 2 / 2-methylisocitrate dehydratase: acnB.
cis-Aconitate <=> Citrate. Citrate <=> cis-Aconitate + H2O (R01325, EC 4.2.1.3). Catalysed by aconitate hydratase 2 / 2-methylisocitrate dehydratase: acnB.
Oxaloacetate + Acetyl-CoA <=> Citrate. Citrate + CoA <=> Acetyl-CoA + H2O + Oxaloacetate (R00351, EC 2.3.3.5). Catalysed by 2-methylcitrate synthase: prpC.
2-Oxoglutarate <=> L-Glutamate. L-Glutamate + NADP+ + H2O <=> 2-Oxoglutarate + Ammonia + NADPH + H+ (R00248, EC 1.4.1.3, 1.4.1.4). Catalysed by glutamate dehydrogenase (NAD(P)+): MJ205_20425; glutamate dehydrogenase (NADP+): gdhA (MJ205_12865).
5-Aminopentanoate <=> 5-Oxopentanoate. 5-Aminopentanoate + 2-Oxoglutarate <=> 5-Oxopentanoate + L-Glutamate (R02274, EC 2.6.1.48). Catalysed by 4-aminobutyrate aminotransferase / (S)-3-amino-2-methylpropionate transaminase / 5-aminovalerate transaminase: MJ205_00215.
5-Oxopentanoate <=> Glutarate. 5-Oxopentanoate + NAD+ + H2O <=> Glutarate + NADH + H+ (R02401, EC 1.2.1.20). Catalysed by succinate-semialdehyde dehydrogenase / glutarate-semialdehyde dehydrogenase: MJ205_04840, MJ205_16870, MJ205_20335.
Glutaryl-CoA <=> Crotonoyl-CoA. Glutaryl-CoA + Electron-transferring flavoprotein <=> Crotonoyl-CoA + Reduced electron-transferring flavoprotein + CO2 (R02488, EC 1.3.8.6). Catalysed by glutaryl-CoA dehydrogenase: MJ205_13710.
2-Oxoadipate <=> (R)-2-Hydroxyglutarate. 2-Oxoadipate + Oxygen <=> (R)-2-Hydroxyglutarate + CO2 (R13011, EC 1.13.11.93). Catalysed by 2-oxoadipate dioxygenase/decarboxylase: MJ205_16055.
D-Glycerate <=> 2-Phospho-D-glycerate. D-Glycerate + ATP <=> 2-Phospho-D-glycerate + ADP (R08572, EC 2.7.1.165). Catalysed by glycerate 2-kinase: MJ205_16235.
2-Phospho-D-glycerate <=> Phosphoenolpyruvate. 2-Phospho-D-glycerate <=> Phosphoenolpyruvate + H2O (R00658, EC 4.2.1.11). Catalysed by enolase 1/2/3: eno (MJ205_09450).
3-Oxoadipyl-CoA <=> Succinyl-CoA. Succinyl-CoA + Acetyl-CoA <=> CoA + 3-Oxoadipyl-CoA (R00829, EC 2.3.1.174). Catalysed by 3-oxoadipyl-CoA thiolase: pcaF (MJ205_00710).
Acetate <=> Acetyl-CoA. ATP + Acetate + CoA <=> AMP + Diphosphate + Acetyl-CoA (R00235, EC 6.2.1.1). Catalysed by acetyl-CoA synthetase: acs (MJ205_14035).
10-Formyltetrahydrofolate <=> 5,10-Methenyltetrahydrofolate. 5,10-Methenyltetrahydrofolate + H2O <=> 10-Formyltetrahydrofolate + H+ (R01655, EC 3.5.4.9). Catalysed by methylenetetrahydrofolate dehydrogenase (NADP+) / methenyltetrahydrofolate cyclohydrolase: folD (MJ205_08055).
5,10-Methenyltetrahydrofolate <=> 5,10-Methylenetetrahydrofolate. 5,10-Methylenetetrahydrofolate + NADP+ <=> 5,10-Methenyltetrahydrofolate + NADPH (R01220, EC 1.5.1.5). Catalysed by methylenetetrahydrofolate dehydrogenase (NADP+) / methenyltetrahydrofolate cyclohydrolase: folD.
5,10-Methylenetetrahydrofolate <=> 5-Methyltetrahydrofolate. 5-Methyltetrahydrofolate + NAD+ <=> 5,10-Methylenetetrahydrofolate + NADH + H+ (R07168, EC 1.5.1.54). Catalysed by methylenetetrahydrofolate reductase (NADH): metF (MJ205_16730).
D-Galactonate <=> 2-Dehydro-3-deoxy-D-galactonate. D-Galactonate <=> 2-Dehydro-3-deoxy-D-galactonate + H2O (R03033, EC 4.2.1.6). Catalysed by galactonate dehydratase: dgoD (MJ205_06715).
4-Phospho-L-aspartate <=> L-Aspartate 4-semialdehyde. L-Aspartate 4-semialdehyde + Orthophosphate + NADP+ <=> 4-Phospho-L-aspartate + NADPH + H+ (R02291, EC 1.2.1.11). Catalysed by aspartate-semialdehyde dehydrogenase: asd (MJ205_14885).
2-Hydroxy-5-carboxymethylmuconate semialdehyde <=> 5-Carboxymethyl-2-hydroxymuconate. 2-Hydroxy-5-carboxymethylmuconate semialdehyde + NAD+ + H2O <=> 5-Carboxymethyl-2-hydroxymuconate + NADH + H+ (R04418, EC 1.1.1.312). Catalysed by 2-hydroxy-4-carboxymuconate semialdehyde hemiacetal dehydrogenase: MJ205_10680.
5-Carboxymethyl-2-hydroxymuconate <=> 5-Carboxy-2-oxohept-3-enedioate (R04379, EC 5.3.3.10). Catalysed by 5-carboxymethyl-2-hydroxymuconate isomerase: MJ205_15180.
3-Oxopropanoate <=> Acetyl-CoA. 3-Oxopropanoate + CoA + NAD+ <=> Acetyl-CoA + CO2 + NADH + H+ (R00705, EC 1.2.1.18, 1.2.1.27). Catalysed by malonate-semialdehyde dehydrogenase (acetylating) / methylmalonate-semialdehyde dehydrogenase: MJ205_19760.
3-Oxopropanoate <=> Acetyl-CoA. 3-Oxopropanoate + CoA + NADP+ <=> Acetyl-CoA + CO2 + NADPH + H+ (R00706, EC 1.2.1.18). Catalysed by malonate-semialdehyde dehydrogenase (acetylating) / methylmalonate-semialdehyde dehydrogenase: MJ205_19760.
Sulfate <=> Adenylyl sulfate. ATP + Sulfate <=> Diphosphate + Adenylyl sulfate (R00529, EC 2.7.7.4). Catalysed by sulfate adenylyltransferase subunit 2: cysD (MJ205_07445).
Sulfite <=> Hydrogen sulfide. Hydrogen sulfide + 3 NADP+ + 3 H2O <=> Sulfite + 3 NADPH + 3 H+ (R00858, EC 1.8.1.2). Catalysed by sulfite reductase (NADPH) flavoprotein alpha-component: MJ205_05325.
3-(Methylthio)propanoyl-CoA <=> 3-(Methylthio)acryloyl-CoA. 3-(Methylthio)propanoyl-CoA + Acceptor <=> 3-(Methylthio)acryloyl-CoA + Reduced acceptor (R11130, EC 1.3.99.41). Catalysed by 3-(methylsulfanyl)propanoyl-CoA dehydrogenase: MJ205_13530.
Glycolaldehyde <=> Glycolate. Glycolaldehyde + NAD+ + H2O <=> Glycolate + NADH + H+ (R01333, EC 1.2.1.21). Catalysed by lactaldehyde dehydrogenase / glycolaldehyde dehydrogenase: aldA (MJ205_01455).
Glycolate <=> Glyoxylate. Glycolate + Oxygen <=> Glyoxylate + Hydrogen peroxide (R00475, EC 1.1.3.15). Catalysed by glycolate dehydrogenase FAD-linked subunit: MJ205_18120; glycolate dehydrogenase FAD-binding subunit: glcE (MJ205_20880); glycolate dehydrogenase iron-sulfur subunit: glcF (MJ205_20885).
Glycolate <=> Glyoxylate. Glycolate + Acceptor <=> Glyoxylate + Reduced acceptor (R00476, EC 1.1.99.14). Catalysed by glycolate dehydrogenase FAD-linked subunit: MJ205_18120; glycolate dehydrogenase FAD-binding subunit: glcE; glycolate dehydrogenase iron-sulfur subunit: glcF.
Fumarate + Acetoacetate <=> 4-Fumarylacetoacetate. Acetoacetate + Fumarate <=> 4-Fumarylacetoacetate + H2O (R01364, EC 3.7.1.2). Catalysed by fumarylacetoacetase: fahA (MJ205_18055); fumarylacetoacetate (FAA) hydrolase: MJ205_18070.
Pyruvate <=> Phosphoenolpyruvate. ATP + Pyruvate <=> ADP + Phosphoenolpyruvate (R00200, EC 2.7.1.40). Catalysed by pyruvate kinase: pyk (MJ205_18380).
Phosphonoacetaldehyde <=> Acetaldehyde. Phosphonoacetaldehyde + H2O <=> Acetaldehyde + Orthophosphate (R00747, EC 3.11.1.1). Catalysed by phosphonoacetaldehyde hydrolase: MJ205_08285.
Pyruvate <=> Acetyl-CoA. Pyruvate + CoA + NAD+ <=> Acetyl-CoA + CO2 + NADH + H+ (R00209, EC 1.2.1.104). Catalysed by pyruvate dehydrogenase E1 component: aceE (MJ205_08070), mdeB (MJ205_23065); dihydrolipoyl dehydrogenase: lpdA (MJ205_08080), lpdA (MJ205_09105); pyruvate dehydrogenase E2 component (dihydrolipoyllysine-residue acetyltransferase): aceF (MJ205_08075).
Pyruvate + Succinate semialdehyde <=> 2,4-Dihydroxyhept-2-enedioate. Succinate semialdehyde + Pyruvate <=> 2,4-Dihydroxyhept-2-enedioate (R01647, EC 4.1.2.52). Catalysed by 4-hydroxy-2-oxoheptanedioate aldolase: MJ205_01450, MJ205_17775.
Succinate semialdehyde <=> Succinate. Succinate semialdehyde + NAD+ + H2O <=> Succinate + NADH + H+ (R00713, EC 1.2.1.16). Catalysed by succinate-semialdehyde dehydrogenase / glutarate-semialdehyde dehydrogenase: MJ205_04840, MJ205_16870, MJ205_20335.
Succinate semialdehyde <=> Succinate. Succinate semialdehyde + NADP+ + H2O <=> Succinate + NADPH + H+ (R00714, EC 1.2.1.16, 1.2.1.79). Catalysed by succinate-semialdehyde dehydrogenase / glutarate-semialdehyde dehydrogenase: MJ205_04840, MJ205_16870, MJ205_20335.
4-Methylcatechol <=> 3-Methyl-cis,cis-hexadienedioate. 4-Methylcatechol + Oxygen <=> 3-Methyl-cis,cis-hexadienedioate (R05299, EC 1.13.11.1). Catalysed by catechol 1,2-dioxygenase: catA.

The pathway described above: Microbial metabolism in diverse environments - Comamonas sp. B21-038
KEGG pathway comb01120
Class: Pathway map
